Fructose and mannose metabolism in Salmonella enterica subsp enterica serovar Enteritidis str CDC 2010K 1441
Subsystem of AGORA2 Salmonella enterica subsp enterica serovar Enteritidis str CDC 2010K 1441, a genome-scale metabolic model of Salmonella enterica subsp enterica serovar Enteritidis str CDC 2010K 1441, version 2.01. It holds 19 reactions and 20 genes.

reaction | equation | compartment | EC | gene rule | PMID
D-Fructose 1-Phosphate D-Glyceraldehyde-3-Phosphate-Lyase | D-Fructose 1-phosphate ⇌ Dihydroxyacetone phosphate + D-Glyceraldehyde | cytosol | 4.1.2.13 | SEEE1441_RS37820 | -
L-fuculose 1-phosphate aldolase | L-Fuculose 1-phosphate ⇌ Dihydroxyacetone phosphate + (S)-lactaldehyde | cytosol | 4.1.2.17 | SEEE1441_RS37345 | -
Rhamnulose-1-phosphate aldolase | L-Rhamnulose 1-phosphate ⇌ Dihydroxyacetone phosphate + (S)-lactaldehyde | cytosol | 4.1.2.19 | SEEE1441_RS34370 | -
L-fucose isomerase | L-fucose ⇌ L-fuculose | cytosol | 5.3.1.25 | SEEE1441_RS37355 | -
L-fuculokinase | ATP + L-fuculose → ADP + L-Fuculose 1-phosphate + proton | cytosol | 2.7.1.51 | SEEE1441_RS37360 | -
Hexokinase (D-Mannose:ATP) | ATP + D-Mannose → ADP + proton + D-Mannose 6-phosphate | cytosol | 2.7.1.1, 2.7.1.7 | - | -
Mannose-6-Phosphate Isomerase | D-Mannose 6-phosphate ⇌ D-Fructose 6-phosphate | cytosol | 5.3.1.8 | SEEE1441_RS28140 or SEEE1441_RS28250 or SEEE1441_RS39835 or SEEE1441_RS34240 | -
mannitol-1-phosphate 5-dehydrogenase | D-Mannitol 1-phosphate + Nicotinamide adenine dinucleotide ⇌ D-Fructose 6-phosphate + proton + Nicotinamide adenine dinucleotide - reduced | cytosol | 1.1.1.17 | SEEE1441_RS42700 | -
sorbitol-6-phosphate dehydrogenase | Nicotinamide adenine dinucleotide + D-Sorbitol 6-phosphate ⇌ D-Fructose 6-phosphate + proton + Nicotinamide adenine dinucleotide - reduced | cytosol | 1.1.1.140 | SEEE1441_RS36645 | -
Phosphomannomutase | D-Mannose 1-phosphate ⇌ D-Mannose 6-phosphate | cytosol | 5.4.2.8 | SEEE1441_RS28135 or SEEE1441_RS28245 | -
Mannose-1-Phosphate Guanylyltransferase (GDP) | GDP + proton + D-Mannose 1-phosphate → GDP-alpha-D-mannose(2-) + hydrogenphosphate | cytosol | 2.7.7.22 | SEEE1441_RS28250 or SEEE1441_RS28140 | -
GDP-D-Mannose Dehydratase | GDP-alpha-D-mannose(2-) → GDP-4-dehydro-6-deoxy-alpha-D-mannose(2-) + Water | cytosol | 4.2.1.47 | SEEE1441_RS28270 | -
GDP-L-Fucose Synthase | GDP-4-dehydro-6-deoxy-alpha-D-mannose(2-) + proton + Nicotinamide adenine dinucleotide phosphate - reduced → GDP-L-fucose(2-) + Nicotinamide adenine dinucleotide phosphate | cytosol | 1.1.1.271 | SEEE1441_RS28265 | -
Alpha-galactosidase (EC 3.2.1.22) | Water + mannotriose (beta-1,4) ⇌ D-Galactose + Melibiose | cytosol | 3.2.1.22 | SEEE1441_RS31345 | -
L-rhamnose isomerase | L-Rhamnose ⇌ L-Rhamnulose | cytosol | 5.3.1.14 | SEEE1441_RS34365 | -
rhamnulokinase | ATP + L-Rhamnulose → ADP + proton + L-Rhamnulose 1-phosphate | cytosol | 2.7.1.5 | SEEE1441_RS34360 | -
D-Sorbitol Dehydrogenase (D-Fructose Producing) | Nicotinamide adenine dinucleotide + D-glucitol → D-Fructose + proton + Nicotinamide adenine dinucleotide - reduced | cytosol | 1.1.1.14, 1.1.1.15 | - | -
Hexokinase (D-Fructose:ATP) | ATP + D-Fructose → ADP + D-Fructose 6-phosphate + proton | cytosol | 2.7.1.1, 2.7.1.4 | SEEE1441_RS34260 | -
xylose isomerase | D-glucose ⇌ D-Fructose | cytosol | 5.3.1.5 | SEEE1441_RS42575 | -

Genes: SEEE1441_RS37820, SEEE1441_RS37355, SEEE1441_RS37360, SEEE1441_RS37345, SEEE1441_RS28265, SEEE1441_RS28270, SEEE1441_RS34260, SEEE1441_RS42700, SEEE1441_RS28250, SEEE1441_RS28140, SEEE1441_RS39835, SEEE1441_RS34240, SEEE1441_RS31345, SEEE1441_RS28135, SEEE1441_RS28245, SEEE1441_RS34365, SEEE1441_RS34360, SEEE1441_RS34370, SEEE1441_RS36645, SEEE1441_RS42575